AGORA2 Escherichia coli BL21: Starch and sucrose metabolism
Organism: Escherichia coli BL21
20 reactions and 16 genes.

reaction | equation | compartment | EC | gene rule | PMID
AMALT1: Amylomaltase (maltotriose) | Maltose + maltotriose → D-glucose + Maltotetraose | cytosol | 2.4.1.25 | SR36_RS16850 | -
MLTP4: Maltose phosphorylase | Maltose + phosphate ⇌ beta D-Glucose 1-phosphate + D-glucose | cytosol | 2.4.1.8 | SR36_RS06710 and SR36_RS06710 | -
TREGLUDR2: alpha,alpha-Trehalose:orthophosphate beta-D-glucosyltransferase | phosphate + Trehalose ⇌ beta D-Glucose 1-phosphate + D-glucose | cytosol | 2.4.1.64 | SR36_RS06710 and SR36_RS06710 | -
AMALT2: Amylomaltase (maltotetraose) | Maltose + Maltotetraose → D-glucose + maltopentaose | cytosol | 2.4.1.25 | SR36_RS16850 | -
AMALT3: Amylomaltase (maltopentaose) | Maltose + maltopentaose → D-glucose + Maltohexaose | cytosol | 2.4.1.25 | SR36_RS16850 | -
AMALT4: Amylomaltase (maltohexaose) | Maltose + Maltohexaose → D-glucose + maltoheptaose | cytosol | 2.4.1.25 | SR36_RS16850 | -
MLTP3: Maltodextrin phosphorylase (maltoheptaose) | maltoheptaose + phosphate ⇌ D-Glucose 1-phosphate + Maltohexaose | cytosol | 2.4.1.1 | SR36_RS16855 | -
MLTP1: Maltodextrin phosphorylase (maltopentaose) | maltopentaose + phosphate ⇌ D-Glucose 1-phosphate + Maltotetraose | cytosol | 2.4.1.1 | SR36_RS16855 | -
MLTP2: Maltodextrin phosphorylase (maltohexaose) | Maltohexaose + phosphate ⇌ D-Glucose 1-phosphate + maltopentaose | cytosol | 2.4.1.1 | SR36_RS16855 | -
BGLAr: 1,4-beta-D-Glucan glucohydrolase, reversible | cellobiose + H2O ⇌ 2 beta D-glucose | cytosol | 3.2.1.21 | SR36_RS10485 | -
GLCS1: glycogen synthase (ADPGlc) | ADP alpha-D-glucoside(2-) → ADP + Glycogen + H+ | cytosol | 2.4.1.21 | SR36_RS16920 | -
GLCP: glycogen phosphorylase | Glycogen + phosphate → D-Glucose 1-phosphate | cytosol | - | SR36_RS16855 or SR36_RS16915 | -
MALT: Alpha-Glucosidase | H2O + Maltose → 2 D-glucose | cytosol | 3.2.1.20 | SR36_RS18195 or SR36_RS01840 | -
MALT6PH: maltose-6-phosphate hydrolase | H2O + Maltose 6-phosphate → D-Glucose 6-phosphate + D-glucose | cytosol | 3.2.1.122 | SR36_RS18415 | -
TRE6PS: alpha,alpha-trehalose-phosphate synthase (UDP-forming) | D-Glucose 6-phosphate + UDPglucose → H+ + alpha,alpha-Trehalose 6-phosphate + UDP | cytosol | 2.4.1.15 | SR36_RS09600 | -
TRE6PH: trehalose-6-phosphate hydrolase | H2O + alpha,alpha-Trehalose 6-phosphate → D-Glucose 6-phosphate + D-glucose | cytosol | 3.2.1.93 | SR36_RS21425 | -
TRE6PP: trehalose-phosphatase | H2O + alpha,alpha-Trehalose 6-phosphate → phosphate + Trehalose | cytosol | 3.1.3.12 | SR36_RS09605 | -
TREH: Alpha, Alpha-Trehalase | H2O + Trehalose → 2 D-glucose | cytosol | 3.2.1.28 | SR36_RS06050 or SR36_RS17385 | -
MALTATr: maltose O-acetyltransferase | Acetyl-CoA + Maltose ⇌ Acetyl-maltose + CoA | cytosol | 2.3.1.79 | SR36_RS02145 | -
UDPGP: UDPglucose Pyrophosphohydrolase | H2O + UDPglucose → D-Glucose 1-phosphate + 2 H+ + UMP | cytosol | 3.6.1.45, 3.6.1.8, 3.6.1.9 | SR36_RS02255 | -